Metabolic pathways - Vreelandella piezotolerans (part 4 of 8)
KEGG pathway hpiz01100
Organism: Vreelandella piezotolerans (Prokaryotes > Bacteria > other Gammaproteobacteria > Vreelandella)
Derived from the reference map by orthology, which does not show that the pathway is active here.

[Guanine ribonucleotide degradation, GMP => Urate (module M00959, complete in this genome)]
2. Guanosine <=> Guanine. Guanosine + Orthophosphate <=> Guanine + alpha-D-Ribose 1-phosphate (R02147, EC 2.4.2.1). Catalysed by purine-nucleoside phosphorylase: deoD; purine-nucleoside/S-methyl-5'-thioadenosine phosphorylase / adenosine deaminase: pgeF.
3. Guanine <=> Xanthine. Guanine + H2O <=> Xanthine + Ammonia (R01676, EC 3.5.4.3). Catalysed by guanine deaminase: guaD (GYM47_08030).
4. Xanthine <=> Urate. Reaction R02103 (GYM47_16965, GYM47_16970, xdhA, xdhB, GYM47_16975), as in step 7 of module M00958.

[Ectoine degradation, ectoine => aspartate (module M00919, complete in this genome)]
1. Ectoine <=> N(alpha)-Acetyl-L-2,4-diaminobutyrate. Ectoine + H2O <=> N(alpha)-Acetyl-L-2,4-diaminobutyrate (R09800, EC 3.5.4.44). Catalysed by ectoine hydrolase: doeA (GYM47_13615).
2. N(alpha)-Acetyl-L-2,4-diaminobutyrate <=> L-2,4-Diaminobutanoate. N(alpha)-Acetyl-L-2,4-diaminobutyrate + H2O <=> L-2,4-Diaminobutanoate + Acetate (R09801, EC 3.5.1.125). Catalysed by N2-acetyl-L-2,4-diaminobutanoate deacetylase: doeB (GYM47_13610).
3. L-2,4-Diaminobutanoate <=> L-Aspartate 4-semialdehyde. Reaction R06977 (ectB, GYM47_13595), as in step 3 of module M00033.
4. L-Aspartate 4-semialdehyde <=> L-Aspartate. L-Aspartate 4-semialdehyde + NAD+ + H2O <=> L-Aspartate + NADH + H+ (R09805, EC 1.2.1.-). Catalysed by aspartate-semialdehyde dehydrogenase: GYM47_13600.

[Thiamine salvage pathway, HMP/HET => TMP (module M00899, complete in this genome)]
1. 5-(2-Hydroxyethyl)-4-methylthiazole <=> 4-Methyl-5-(2-phosphooxyethyl)thiazole. ATP + 5-(2-Hydroxyethyl)-4-methylthiazole <=> ADP + 4-Methyl-5-(2-phosphooxyethyl)thiazole (R04448, EC 2.7.1.50). Catalysed by hydroxyethylthiazole kinase: thiM (GYM47_01105).
2. New starting compound: 4-Amino-5-hydroxymethyl-2-methylpyrimidine <=> 4-Amino-2-methyl-5-(phosphooxymethyl)pyrimidine. ATP + 4-Amino-5-hydroxymethyl-2-methylpyrimidine <=> ADP + 4-Amino-2-methyl-5-(phosphooxymethyl)pyrimidine (R03471, EC 2.7.1.49). Catalysed by hydroxymethylpyrimidine/phosphomethylpyrimidine kinase: thiD (GYM47_17095), GYM47_18120.
3. 4-Amino-2-methyl-5-(phosphooxymethyl)pyrimidine <=> 4-Amino-5-hydroxymethyl-2-methylpyrimidine diphosphate. ATP + 4-Amino-2-methyl-5-(phosphooxymethyl)pyrimidine <=> ADP + 4-Amino-5-hydroxymethyl-2-methylpyrimidine diphosphate (R04509, EC 2.7.4.7). Catalysed by hydroxymethylpyrimidine/phosphomethylpyrimidine kinase: thiD, GYM47_18120.
4. 4-Amino-5-hydroxymethyl-2-methylpyrimidine diphosphate + 4-Methyl-5-(2-phosphooxyethyl)thiazole <=> Thiamin monophosphate. 4-Amino-5-hydroxymethyl-2-methylpyrimidine diphosphate + 4-Methyl-5-(2-phosphooxyethyl)thiazole <=> Diphosphate + Thiamin monophosphate (R03223, EC 2.5.1.3). Catalysed by thiamine-phosphate pyrophosphorylase: thiE (GYM47_01100).

[UDP-MurNAc biosynthesis, anhMurNAc => UDP-MurNAc (module M00996, complete in this genome)]
1. 1,6-Anhydro-N-acetyl-beta-muramate <=> N-Acetylmuramic acid 6-phosphate. ATP + 1,6-Anhydro-N-acetyl-beta-muramate + H2O <=> ADP + N-Acetylmuramic acid 6-phosphate (R12755, EC 2.7.1.170). Catalysed by anhydro-N-acetylmuramic acid kinase: GYM47_01890.
2. N-Acetylmuramic acid 6-phosphate <=> N-Acetylmuramate. N-Acetylmuramic acid 6-phosphate + H2O <=> N-Acetylmuramate + Orthophosphate (R11785, EC 3.1.3.105). Catalysed by N-acetyl-D-muramate 6-phosphate phosphatase: GYM47_08745.
3. N-Acetylmuramate <=> N-Acetylmuramic acid alpha-1-phosphate. N-Acetylmuramate + ATP <=> N-Acetylmuramic acid alpha-1-phosphate + ADP (R11024, EC 2.7.1.221). Catalysed by N-acetylmuramate 1-kinase: GYM47_13330.
4. N-Acetylmuramic acid alpha-1-phosphate <=> UDP-N-acetylmuramate. N-Acetylmuramic acid alpha-1-phosphate + UTP <=> UDP-N-acetylmuramate + Diphosphate (R11025, EC 2.7.7.99). Catalysed by N-acetyl-alpha-D-muramate 1-phosphate uridylyltransferase: GYM47_13335.

[Serine biosynthesis, glycerate-3P => serine (module M00020, complete in this genome)]
1. 3-Phospho-D-glycerate <=> 3-Phosphonooxypyruvate. 3-Phospho-D-glycerate + NAD+ <=> 3-Phosphonooxypyruvate + NADH + H+ (R01513, EC 1.1.1.95). Catalysed by D-3-phosphoglycerate dehydrogenase / 2-oxoglutarate reductase: GYM47_16415, serA (GYM47_16640).
2. 3-Phosphonooxypyruvate <=> O-Phospho-L-serine. O-Phospho-L-serine + 2-Oxoglutarate <=> 3-Phosphonooxypyruvate + L-Glutamate (R04173, EC 2.6.1.52). Catalysed by phosphoserine aminotransferase: serC.
3. O-Phospho-L-serine <=> L-Serine. O-Phospho-L-serine + H2O <=> L-Serine + Orthophosphate (R00582, EC 3.1.3.3). Catalysed by phosphoserine phosphatase: serB (GYM47_11085).

[Proline biosynthesis, glutamate => proline (module M00015, complete in this genome)]
1. L-Glutamate <=> L-Glutamyl 5-phosphate. ATP + L-Glutamate <=> ADP + L-Glutamyl 5-phosphate (R00239, EC 2.7.2.11). Catalysed by glutamate 5-kinase: GYM47_01345.
2. L-Glutamyl 5-phosphate <=> L-Glutamate 5-semialdehyde. L-Glutamate 5-semialdehyde + Orthophosphate + NADP+ <=> L-Glutamyl 5-phosphate + NADPH + H+ (R03313, EC 1.2.1.41). Catalysed by glutamate-5-semialdehyde dehydrogenase: GYM47_07325.
3. L-Glutamate 5-semialdehyde <=> (S)-1-Pyrroline-5-carboxylate. L-Glutamate 5-semialdehyde <=> (S)-1-Pyrroline-5-carboxylate + H2O (R03314). Non-enzymatic.
4. (S)-1-Pyrroline-5-carboxylate <=> L-Proline. L-Proline + NADP+ <=> (S)-1-Pyrroline-5-carboxylate + NADPH + H+ (R01251, EC 1.5.1.2). Catalysed by pyrroline-5-carboxylate reductase: GYM47_01875.

[UDP-Glc biosynthesis, Glc => UDP-Glc (module M00549, complete in this genome)]
1. alpha-D-Glucose <=> alpha-D-Glucose 6-phosphate. Reaction R01786 (glk), as in step 1 of module M00001.
2. alpha-D-Glucose 6-phosphate <=> D-Glucose 1-phosphate. D-Glucose 1-phosphate <=> alpha-D-Glucose 6-phosphate (R00959, EC 5.4.2.2). Catalysed by phosphoglucomutase: GYM47_11335; phosphomannomutase / phosphoglucomutase: GYM47_02585.
3. D-Glucose 1-phosphate <=> UDP-glucose. UTP + D-Glucose 1-phosphate <=> Diphosphate + UDP-glucose (R00289, EC 2.7.7.9). Catalysed by UTP--glucose-1-phosphate uridylyltransferase: GYM47_11330.

[Betaine biosynthesis, choline => betaine (module M00555, complete in this genome)]
1. Choline <=> Betaine aldehyde. Choline + Acceptor <=> Betaine aldehyde + Reduced acceptor (R01025, EC 1.1.99.1). Catalysed by choline dehydrogenase: betA (GYM47_09755).
2. Betaine aldehyde <=> Betaine. Betaine aldehyde + NAD+ + H2O <=> Betaine + NADH + 2 H+ (R02565, EC 1.2.1.8). Catalysed by betaine-aldehyde dehydrogenase: betB (GYM47_09750), GYM47_15205. Alternatively: Betaine aldehyde + NADP+ + H2O <=> Betaine + NADPH + 2 H+ (R02566, EC 1.2.1.8). Catalysed by betaine-aldehyde dehydrogenase: betB, GYM47_15205.

[Phosphatidylcholine (PC) biosynthesis, PE => PC (module M00091, complete in this genome)]
1. Phosphatidylethanolamine <=> Phosphatidyl-N-methylethanolamine. S-Adenosyl-L-methionine + Phosphatidylethanolamine <=> S-Adenosyl-L-homocysteine + Phosphatidyl-N-methylethanolamine (R02056, EC 2.1.1.17). Catalysed by phosphatidylethanolamine/phosphatidyl-N-methylethanolamine N-methyltransferase: GYM47_02980.
2. Phosphatidyl-N-methylethanolamine <=> Phosphatidyl-N-dimethylethanolamine. S-Adenosyl-L-methionine + Phosphatidyl-N-methylethanolamine <=> S-Adenosyl-L-homocysteine + Phosphatidyl-N-dimethylethanolamine (R03424, EC 2.1.1.71). Catalysed by phosphatidylethanolamine/phosphatidyl-N-methylethanolamine N-methyltransferase: GYM47_02980.
3. Phosphatidyl-N-dimethylethanolamine <=> Phosphatidylcholine. S-Adenosyl-L-methionine + Phosphatidyl-N-dimethylethanolamine <=> S-Adenosyl-L-homocysteine + Phosphatidylcholine (R01320, EC 2.1.1.71). Catalysed by phosphatidylethanolamine/phosphatidyl-N-methylethanolamine N-methyltransferase: GYM47_02980.

[Phosphatidylethanolamine (PE) biosynthesis, PA => PS => PE (module M00093, complete in this genome)]
1. Phosphatidate <=> CDP-diacylglycerol. CTP + Phosphatidate <=> Diphosphate + CDP-diacylglycerol (R01799, EC 2.7.7.41). Catalysed by phosphatidate cytidylyltransferase: GYM47_02705.
2. CDP-diacylglycerol <=> Phosphatidylserine. CDP-diacylglycerol + L-Serine <=> CMP + Phosphatidylserine (R01800, EC 2.7.8.8). Catalysed by CDP-diacylglycerol---serine O-phosphatidyltransferase: pssA (GYM47_14770).
3. Phosphatidylserine <=> Phosphatidylethanolamine. Phosphatidylserine <=> Phosphatidylethanolamine + CO2 (R02055, EC 4.1.1.65). Catalysed by phosphatidylserine decarboxylase: psd (GYM47_10965).

[Arginine biosynthesis, ornithine => arginine (module M00844, complete in this genome)]
1. Carbamoyl phosphate + L-Ornithine <=> L-Citrulline. Carbamoyl phosphate + L-Ornithine <=> Orthophosphate + L-Citrulline (R01398, EC 2.1.3.3). Catalysed by ornithine carbamoyltransferase: argF (GYM47_06280).
2. L-Citrulline + L-Aspartate <=> N-(L-Arginino)succinate. ATP + L-Citrulline + L-Aspartate <=> AMP + Diphosphate + N-(L-Arginino)succinate (R01954, EC 6.3.4.5). Catalysed by argininosuccinate synthase: GYM47_09235.
3. N-(L-Arginino)succinate <=> L-Arginine + Fumarate. N-(L-Arginino)succinate <=> Fumarate + L-Arginine (R01086, EC 4.3.2.1). Catalysed by argininosuccinate lyase: argH (GYM47_17165).

[Glutathione biosynthesis, glutamate => glutathione (module M00118, complete in this genome)]
1. L-Glutamate <=> gamma-L-Glutamyl-L-cysteine. ATP + L-Glutamate + L-Cysteine <=> ADP + Orthophosphate + gamma-L-Glutamyl-L-cysteine (R00894, EC 6.3.2.2). Catalysed by glutamate---cysteine ligase: GYM47_11590.
2. gamma-L-Glutamyl-L-cysteine <=> Glutathione. ATP + gamma-L-Glutamyl-L-cysteine + Glycine <=> ADP + Orthophosphate + Glutathione (R00497, EC 6.3.2.3). Catalysed by glutathione synthase: gshB (GYM47_00210).

[Phosphate acetyltransferase-acetate kinase pathway, acetyl-CoA => acetate (module M00579, complete in this genome)]
1. Acetyl-CoA <=> Acetyl phosphate. Acetyl-CoA + Orthophosphate <=> CoA + Acetyl phosphate (R00230, EC 2.3.1.8). Catalysed by phosphate acetyltransferase: pta (GYM47_04515).
2. Acetyl phosphate <=> Acetate. ATP + Acetate <=> ADP + Acetyl phosphate (R00315, EC 2.7.2.1). Catalysed by acetate kinase: GYM47_04520.

[Proline degradation, proline => glutamate (module M00970, complete in this genome)]
1. L-Proline <=> (S)-1-Pyrroline-5-carboxylate. L-Proline + Quinone <=> (S)-1-Pyrroline-5-carboxylate + Hydroquinone (R01253, EC 1.5.5.2). Catalysed by RHH-type transcriptional regulator, proline utilization regulon repressor / proline dehydrogenase / delta 1-pyrroline-5-carboxylate dehydrogenase: putA (GYM47_06710).
2. (S)-1-Pyrroline-5-carboxylate <=> L-Glutamate 5-semialdehyde. L-Glutamate 5-semialdehyde <=> (S)-1-Pyrroline-5-carboxylate + H2O (R03314). Non-enzymatic.
3. L-Glutamate 5-semialdehyde <=> L-Glutamate. L-Glutamate 5-semialdehyde + NADP+ + H2O <=> L-Glutamate + NADPH + H+ (R13148, EC 1.2.1.88). Catalysed by RHH-type transcriptional regulator, proline utilization regulon repressor / proline dehydrogenase / delta 1-pyrroline-5-carboxylate dehydrogenase: putA.

[UDP-ManNAcA biosynthesis, UDP-GlcNAc => UDP-ManNAcA (module M01014, complete in this genome)]
1. UDP-N-acetyl-alpha-D-glucosamine <=> UDP-N-acetyl-D-mannosamine (R00420, EC 5.1.3.14). Catalysed by UDP-N-acetylglucosamine 2-epimerase (non-hydrolysing): wecB (GYM47_11405).
2. UDP-N-acetyl-D-mannosamine <=> UDP-N-acetyl-D-mannosaminouronate. UDP-N-acetyl-D-mannosamine + 2 NAD+ + H2O <=> UDP-N-acetyl-D-mannosaminouronate + 2 NADH + 2 H+ (R03317, EC 1.1.1.336). Catalysed by UDP-N-acetyl-D-mannosaminuronic acid dehydrogenase: wecC (GYM47_11400).

[Tetrahydrofolate biosynthesis, GTP => THF (module M00126, partly present)]
1. GTP <=> Formamidopyrimidine nucleoside triphosphate. Reaction R00428 (folE, GYM47_03515), as in step 1 of module M00988.
2. Formamidopyrimidine nucleoside triphosphate <=> 2,5-Diaminopyrimidine nucleoside triphosphate. Reaction R05046 (folE, GYM47_03515), as in step 2 of module M00988.
3. 2,5-Diaminopyrimidine nucleoside triphosphate <=> 2,5-Diamino-6-(5'-triphosphoryl-3',4'-trihydroxy-2'-oxopentyl)-amino-4-oxopyrimidine. Reaction R05048 (folE, GYM47_03515), as in step 3 of module M00988.
4. 2,5-Diamino-6-(5'-triphosphoryl-3',4'-trihydroxy-2'-oxopentyl)-amino-4-oxopyrimidine <=> 7,8-Dihydroneopterin 3'-triphosphate. Reaction R04639 (folE, GYM47_03515), as in step 4 of module M00988.
5. 7,8-Dihydroneopterin 3'-triphosphate <=> Dihydroneopterin phosphate. Reaction R04638. No gene is listed for this step.
6. Dihydroneopterin phosphate <=> 7,8-Dihydroneopterin. Reaction R04621. No gene is listed for this step.
7. 7,8-Dihydroneopterin <=> 6-(Hydroxymethyl)-7,8-dihydropterin. 7,8-Dihydroneopterin <=> Glycolaldehyde + 6-(Hydroxymethyl)-7,8-dihydropterin (R03504, EC 4.1.2.25). Catalysed by 7,8-dihydroneopterin aldolase/epimerase/oxygenase: folB (GYM47_13280).
8. 6-(Hydroxymethyl)-7,8-dihydropterin <=> 6-Hydroxymethyl-7,8-dihydropterin diphosphate. ATP + 6-(Hydroxymethyl)-7,8-dihydropterin <=> AMP + 6-Hydroxymethyl-7,8-dihydropterin diphosphate (R03503, EC 2.7.6.3). Catalysed by 2-amino-4-hydroxy-6-hydroxymethyldihydropteridine diphosphokinase: folK (GYM47_01815), folK (GYM47_13285), folK (GYM47_16600).
9. From the product of step 7: 6-(Hydroxymethyl)-7,8-dihydropterin <=> Dihydropteroate. 6-(Hydroxymethyl)-7,8-dihydropterin + 4-Aminobenzoate <=> Dihydropteroate + H2O (R03066, EC 2.5.1.15). Catalysed by dihydropteroate synthase: folP (GYM47_01725).
10. From the product of step 8: 6-Hydroxymethyl-7,8-dihydropterin diphosphate <=> Dihydropteroate. 6-Hydroxymethyl-7,8-dihydropterin diphosphate + 4-Aminobenzoate <=> Diphosphate + Dihydropteroate (R03067, EC 2.5.1.15). Catalysed by dihydropteroate synthase: folP.
11. Dihydropteroate <=> Dihydrofolate. ATP + Dihydropteroate + L-Glutamate <=> ADP + Orthophosphate + Dihydrofolate (R02237, EC 6.3.2.12, 6.3.2.17). Catalysed by dihydrofolate synthase / folylpolyglutamate synthase: folC (GYM47_07625).
12. Dihydrofolate <=> Tetrahydrofolate. Tetrahydrofolate + NAD+ <=> Dihydrofolate + NADH + H+ (R00936, EC 1.5.1.3). Catalysed by dihydrofolate reductase: GYM47_11515. Alternatively: Tetrahydrofolate + NADP+ <=> Dihydrofolate + NADPH + H+ (R00939, EC 1.5.1.3). Catalysed by dihydrofolate reductase: GYM47_11515.

[Reductive pentose phosphate cycle (Calvin cycle) (module M00165, partly present)]
1. CO2 + D-Ribulose 1,5-bisphosphate <=> 3-Phospho-D-glycerate. Reaction R00024. No gene is listed for this step.
2. 3-Phospho-D-glycerate <=> 3-Phospho-D-glyceroyl phosphate. Reaction R01512 (pgk), as in step 7 of module M00001.
3. 3-Phospho-D-glyceroyl phosphate <=> D-Glyceraldehyde 3-phosphate. Reaction R01061 (gap, GYM47_07430), as in step 6 of module M00001.
4. D-Glyceraldehyde 3-phosphate <=> Glycerone phosphate. Reaction R01015 (GYM47_01735), as in step 5 of module M00001.
5. D-Glyceraldehyde 3-phosphate + Glycerone phosphate <=> D-Fructose 1,6-bisphosphate. Reaction R01068 (GYM47_00275), as in step 4 of module M00001.
6. D-Fructose 1,6-bisphosphate <=> D-Fructose 6-phosphate. Reaction R00762. No gene is listed for this step.
7. D-Fructose 6-phosphate + D-Glyceraldehyde 3-phosphate <=> D-Erythrose 4-phosphate + D-Xylulose 5-phosphate. Reaction R01067 (tkt), as in step 1 of module M00007.
8. D-Erythrose 4-phosphate + Glycerone phosphate <=> Sedoheptulose 1,7-bisphosphate. Sedoheptulose 1,7-bisphosphate <=> Glycerone phosphate + D-Erythrose 4-phosphate (R01829, EC 4.1.2.13). Catalysed by fructose-bisphosphate aldolase, class II: GYM47_00275.
9. From the product of step 7: D-Erythrose 4-phosphate + D-Fructose 6-phosphate <=> Sedoheptulose 7-phosphate + D-Glyceraldehyde 3-phosphate. Reaction R08575 (tal), as in step 2 of module M00007.
10. From the product of step 8: Sedoheptulose 1,7-bisphosphate <=> Sedoheptulose 7-phosphate. Reaction R01845. No gene is listed for this step.
11. Sedoheptulose 7-phosphate + D-Glyceraldehyde 3-phosphate <=> D-Ribose 5-phosphate + D-Xylulose 5-phosphate. Reaction R01641 (tkt), as in step 3 of module M00007.
12. D-Ribose 5-phosphate <=> D-Ribulose 5-phosphate. Reaction R01056 (rpiA), as in step 5 of module M00007.
13. From the product of step 11: D-Xylulose 5-phosphate <=> D-Ribulose 5-phosphate. Reaction R01529 (rpe), as in step 4 of module M00007.
14. D-Ribulose 5-phosphate <=> D-Ribulose 1,5-bisphosphate. ATP + D-Ribulose 5-phosphate <=> ADP + D-Ribulose 1,5-bisphosphate (R01523, EC 2.7.1.19). Catalysed by phosphoribulokinase: GYM47_11910.

[Methionine salvage pathway (module M00034, partly present)]
1. L-Methionine <=> S-Adenosyl-L-methionine. Orthophosphate + Diphosphate + S-Adenosyl-L-methionine <=> ATP + L-Methionine + H2O (R00177, EC 2.5.1.6). Catalysed by S-adenosylmethionine synthetase: GYM47_00305.
2. S-Adenosyl-L-methionine <=> S-Adenosylmethioninamine. Reaction R00178 (speD), as in step 3 of module M00133.
3. S-Adenosylmethioninamine <=> 5'-Methylthioadenosine. Reaction R01920 (speE), as in step 4 of module M00133.
4. 5'-Methylthioadenosine <=> 5-Methylthio-D-ribose. 5'-Methylthioadenosine + H2O <=> Adenine + 5-Methylthio-D-ribose (R01401, EC 3.2.2.9). Catalysed by adenosylhomocysteine nucleosidase: mtnN (GYM47_08925).
5. 5-Methylthio-D-ribose <=> S-Methyl-5-thio-D-ribose 1-phosphate. ATP + 5-Methylthio-D-ribose <=> ADP + S-Methyl-5-thio-D-ribose 1-phosphate (R04143, EC 2.7.1.100). Catalysed by 5-methylthioribose kinase: GYM47_15275.
  Alternative to steps 4-5: 5'-Methylthioadenosine <=> S-Methyl-5-thio-D-ribose 1-phosphate. 5'-Methylthioadenosine + Orthophosphate <=> Adenine + S-Methyl-5-thio-D-ribose 1-phosphate (R01402, EC 2.4.2.28). Catalysed by purine-nucleoside/S-methyl-5'-thioadenosine phosphorylase / adenosine deaminase: pgeF.
6. S-Methyl-5-thio-D-ribose 1-phosphate <=> S-Methyl-5-thio-D-ribulose 1-phosphate (R04420, EC 5.3.1.23). Catalysed by methylthioribose-1-phosphate isomerase: mtnA (GYM47_15255).
7. S-Methyl-5-thio-D-ribulose 1-phosphate <=> 2,3-Diketo-5-methylthiopentyl-1-phosphate. S-Methyl-5-thio-D-ribulose 1-phosphate <=> 2,3-Diketo-5-methylthiopentyl-1-phosphate + H2O (R07392, EC 4.2.1.109). Catalysed by methylthioribulose-1-phosphate dehydratase: mtnB (GYM47_15260).
8. 2,3-Diketo-5-methylthiopentyl-1-phosphate <=> 2-Hydroxy-3-keto-5-methylthiopentenyl-1-phosphate. Reaction R07393. No gene is listed for this step.
9. 2-Hydroxy-3-keto-5-methylthiopentenyl-1-phosphate <=> 1,2-Dihydroxy-5-(methylthio)pent-1-en-3-one. Reaction R07394. No gene is listed for this step.
  Alternative to steps 8-9: 2,3-Diketo-5-methylthiopentyl-1-phosphate <=> 1,2-Dihydroxy-5-(methylthio)pent-1-en-3-one. 2,3-Diketo-5-methylthiopentyl-1-phosphate + H2O <=> 1,2-Dihydroxy-5-(methylthio)pent-1-en-3-one + Orthophosphate (R07395, EC 3.1.3.77). Catalysed by enolase-phosphatase E1: mtnC (GYM47_15265).
10. 1,2-Dihydroxy-5-(methylthio)pent-1-en-3-one <=> 4-Methylthio-2-oxobutanoic acid. 1,2-Dihydroxy-5-(methylthio)pent-1-en-3-one + Oxygen <=> 4-Methylthio-2-oxobutanoic acid + Formate (R07364, EC 1.13.11.54). Catalysed by 1,2-dihydroxy-3-keto-5-methylthiopentene dioxygenase: GYM47_15270.
11. 4-Methylthio-2-oxobutanoic acid => L-Methionine. Reaction R07396 or R12507. No gene is listed for this step.

[Pentose phosphate pathway (Pentose phosphate cycle) (module M00004, partly present)]
1. beta-D-Glucose 6-phosphate <=> D-Glucono-1,5-lactone 6-phosphate. Reaction R02736 (zwf), as in step 1 of module M00008. Alternatively: beta-D-Glucose 6-phosphate + NAD+ <=> D-Glucono-1,5-lactone 6-phosphate + NADH + H+ (R10907, EC 1.1.1.363). Catalysed by glucose-6-phosphate 1-dehydrogenase: zwf.
2. D-Glucono-1,5-lactone 6-phosphate <=> 6-Phospho-D-gluconate. Reaction R02035 (pgl), as in step 2 of module M00008.
3. 6-Phospho-D-gluconate <=> D-Ribulose 5-phosphate. Reaction R01528 or R10221. No gene is listed for this step.
4. D-Ribulose 5-phosphate <=> D-Xylulose 5-phosphate. Reaction R01529 (rpe), as in step 4 of module M00007.
5. From the product of step 3: D-Ribulose 5-phosphate <=> D-Ribose 5-phosphate. Reaction R01056 (rpiA), as in step 5 of module M00007.
6. D-Ribose 5-phosphate + D-Xylulose 5-phosphate <=> Sedoheptulose 7-phosphate + D-Glyceraldehyde 3-phosphate. Reaction R01641 (tkt), as in step 3 of module M00007.
7. Sedoheptulose 7-phosphate + D-Glyceraldehyde 3-phosphate <=> D-Erythrose 4-phosphate + D-Fructose 6-phosphate. Reaction R08575 (tal), as in step 2 of module M00007.
8. D-Erythrose 4-phosphate + D-Xylulose 5-phosphate <=> D-Fructose 6-phosphate + D-Glyceraldehyde 3-phosphate. Reaction R01067 (tkt), as in step 1 of module M00007.
9. D-Fructose 6-phosphate <=> alpha-D-Glucose 6-phosphate. Reaction R13199 (pgi), as in step 2 of module M00001.
10. alpha-D-Glucose 6-phosphate <=> beta-D-Glucose 6-phosphate (R02739, EC 5.1.3.15, 5.3.1.9). Catalysed by glucose-6-phosphate 1-epimerase: GYM47_05210; glucose-6-phosphate isomerase: pgi.

[KDO2-lipid A biosynthesis, Raetz pathway, LpxL-LpxM type (module M00060, partly present)]
1. UDP-N-acetyl-alpha-D-glucosamine <=> UDP-3-O-(3-hydroxytetradecanoyl)-N-acetylglucosamine. (3R)-3-Hydroxytetradecanoyl-[acyl-carrier protein] + UDP-N-acetyl-alpha-D-glucosamine <=> Acyl-carrier protein + UDP-3-O-(3-hydroxytetradecanoyl)-N-acetylglucosamine (R04567, EC 2.3.1.129). Catalysed by UDP-N-acetylglucosamine acyltransferase: lpxA (GYM47_02740).
2. UDP-3-O-(3-hydroxytetradecanoyl)-N-acetylglucosamine <=> UDP-3-O-(3-hydroxytetradecanoyl)-D-glucosamine. UDP-3-O-(3-hydroxytetradecanoyl)-N-acetylglucosamine + H2O <=> UDP-3-O-(3-hydroxytetradecanoyl)-D-glucosamine + Acetate (R04587, EC 3.5.1.108). Catalysed by UDP-3-O-[3-hydroxymyristoyl] N-acetylglucosamine deacetylase: GYM47_10515.
3. UDP-3-O-(3-hydroxytetradecanoyl)-D-glucosamine <=> UDP-2,3-bis(3-hydroxytetradecanoyl)glucosamine. UDP-3-O-(3-hydroxytetradecanoyl)-D-glucosamine + (3R)-3-Hydroxytetradecanoyl-[acyl-carrier protein] <=> UDP-2,3-bis(3-hydroxytetradecanoyl)glucosamine + Acyl-carrier protein (R04550, EC 2.3.1.191). Catalysed by UDP-3-O-[3-hydroxymyristoyl] glucosamine N-acyltransferase: lpxD (GYM47_02730).
4. UDP-2,3-bis(3-hydroxytetradecanoyl)glucosamine <=> Lipid X. UDP-2,3-bis(3-hydroxytetradecanoyl)glucosamine + H2O <=> UMP + Lipid X (R04549, EC 3.6.1.54). Catalysed by UDP-2,3-diacylglucosamine hydrolase: GYM47_08195.
5. UDP-2,3-bis(3-hydroxytetradecanoyl)glucosamine + Lipid X <=> Lipid A disaccharide. UDP-2,3-bis(3-hydroxytetradecanoyl)glucosamine + Lipid X <=> UDP + Lipid A disaccharide (R04606, EC 2.4.1.182). Catalysed by lipid-A-disaccharide synthase: lpxB (GYM47_02745).
6. Lipid A disaccharide <=> 2,3,2'3'-Tetrakis(3-hydroxytetradecanoyl)-D-glucosaminyl-1,6-beta-D-glucosamine 1,4'-bisphosphate. ATP + Lipid A disaccharide <=> ADP + 2,3,2'3'-Tetrakis(3-hydroxytetradecanoyl)-D-glucosaminyl-1,6-beta-D-glucosamine 1,4'-bisphosphate (R04657, EC 2.7.1.130). Catalysed by tetraacyldisaccharide 4'-kinase: GYM47_10455.
7. 2,3,2'3'-Tetrakis(3-hydroxytetradecanoyl)-D-glucosaminyl-1,6-beta-D-glucosamine 1,4'-bisphosphate <=> 3-Deoxy-D-manno-octulosonyl-lipid IV(A). 2,3,2'3'-Tetrakis(3-hydroxytetradecanoyl)-D-glucosaminyl-1,6-beta-D-glucosamine 1,4'-bisphosphate + CMP-3-deoxy-D-manno-octulosonate <=> 3-Deoxy-D-manno-octulosonyl-lipid IV(A) + CMP (R04658, EC 2.4.99.12). Catalysed by 3-deoxy-D-manno-octulosonic-acid transferase: GYM47_00085.
8. 3-Deoxy-D-manno-octulosonyl-lipid IV(A) <=> KDO2-lipid IVA. 3-Deoxy-D-manno-octulosonyl-lipid IV(A) + CMP-3-deoxy-D-manno-octulosonate <=> KDO2-lipid IVA + CMP (R05074, EC 2.4.99.13). Catalysed by 3-deoxy-D-manno-octulosonic-acid transferase: GYM47_00085.
9. KDO2-lipid IVA <=> Lauroyl-KDO2-lipid IV(A). Dodecanoyl-[acyl-carrier protein] + KDO2-lipid IVA <=> Lauroyl-KDO2-lipid IV(A) + Acyl-carrier protein (R05146, EC 2.3.1.241). Catalysed by Kdo2-lipid IVA lauroyltransferase/acyltransferase: GYM47_04745, lpxL (GYM47_13350).
10. Lauroyl-KDO2-lipid IV(A) <=> KDO2-lipid A. Reaction R05075. No gene is listed for this step.

[Methionine biosynthesis, aspartate => homoserine => methionine (module M00017, partly present)]
1. L-Aspartate <=> 4-Phospho-L-aspartate. Reaction R00480 (GYM47_03670), as in step 1 of module M00016.
2. 4-Phospho-L-aspartate <=> L-Aspartate 4-semialdehyde. Reaction R02291 (asd), as in step 2 of module M00016.
3. L-Aspartate 4-semialdehyde <=> L-Homoserine. Reaction R01773 (GYM47_02475), as in step 3 of module M00018. Alternatively: Reaction R01775 (GYM47_02475), as in step 3 of module M00018.
4. L-Homoserine <=> O-Succinyl-L-homoserine. Succinyl-CoA + L-Homoserine <=> CoA + O-Succinyl-L-homoserine (R01777, EC 2.3.1.46). Catalysed by homoserine O-acetyltransferase/O-succinyltransferase: GYM47_01865, GYM47_03440.
5. O-Succinyl-L-homoserine <=> L-Cystathionine. Reaction R03260. No gene is listed for this step.
6. From the product of step 3: L-Homoserine <=> O-Phospho-L-homoserine. Reaction R01771 (GYM47_14580), as in step 4 of module M00018.
7. O-Phospho-L-homoserine <=> L-Cystathionine. Reaction R13363. No gene is listed for this step.
8. L-Cystathionine <=> L-Homocysteine. L-Cystathionine + H2O <=> L-Homocysteine + Ammonia + Pyruvate (R01286, EC 4.4.1.13). Catalysed by cysteine-S-conjugate beta-lyase: GYM47_01985.
9. L-Homocysteine <=> L-Methionine. 5-Methyltetrahydrofolate + L-Homocysteine <=> Tetrahydrofolate + L-Methionine (R00946, EC 2.1.1.13). Catalysed by 5-methyltetrahydrofolate--homocysteine methyltransferase: metH (GYM47_08625). Alternatively: 5-Methyltetrahydropteroyltri-L-glutamate + L-Homocysteine <=> Tetrahydropteroyltri-L-glutamate + L-Methionine (R04405, EC 2.1.1.14). Catalysed by 5-methyltetrahydropteroyltriglutamate--homocysteine methyltransferase: GYM47_12725, metE (GYM47_14355).

[Reductive citrate cycle (Arnon-Buchanan cycle) (module M00173, partly present)]
1. Acetyl-CoA <=> Pyruvate. Reaction R01196 or R10866. No gene is listed for this step.
2. Pyruvate <=> Phosphoenolpyruvate. ATP + Pyruvate + H2O <=> AMP + Phosphoenolpyruvate + Orthophosphate (R00199, EC 2.7.9.2). Catalysed by pyruvate, water dikinase: ppsA (GYM47_07870).
3. Phosphoenolpyruvate <=> Oxaloacetate. Orthophosphate + Oxaloacetate <=> H2O + Phosphoenolpyruvate + CO2 (R00345, EC 4.1.1.31). Catalysed by phosphoenolpyruvate carboxylase: ppc (GYM47_10125).
4. Oxaloacetate <=> (S)-Malate. Reaction R00342 (GYM47_11565), as in step 10 of module M00009.
5. (S)-Malate <=> Fumarate. Reaction R01082 (GYM47_08845, GYM47_07735), as in step 9 of module M00009.
6. Fumarate <=> Succinate. Reaction R02164 (GYM47_05110, GYM47_05115, sdhC, sdhD, frdA, GYM47_15740, GYM47_15735, GYM47_15730), as in step 8 of module M00009.
7. Succinate <=> Succinyl-CoA. Reaction R00405 (sucD, sucC), as in step 7 of module M00009.
8. Succinyl-CoA <=> 2-Oxoglutarate. Reaction R01197. No gene is listed for this step.
9. 2-Oxoglutarate <=> Isocitrate. Reaction R00267 (GYM47_05320), as in step 3 of module M00009.
10. Isocitrate <=> cis-Aconitate. Reaction R01900 (acnA, GYM47_16455, acnB), as in step 2 of module M00009.
11. cis-Aconitate <=> Citrate. Reaction R01325 (acnA, GYM47_16455, acnB), as in step 2 of module M00009.
12. Citrate <=> (3S)-Citryl-CoA. Reaction R01322. No gene is listed for this step.
13. (3S)-Citryl-CoA <=> Oxaloacetate + Acetyl-CoA. Reaction R00354. No gene is listed for this step.

[Photorespiration (module M00532, partly present)]
1. D-Ribulose 1,5-bisphosphate <=> 2-Phosphoglycolate + 3-Phospho-D-glycerate. Reaction R03140. No gene is listed for this step.
2. 2-Phosphoglycolate <=> Glycolate. 2-Phosphoglycolate + H2O <=> Glycolate + Orthophosphate (R01334, EC 3.1.3.18). Catalysed by phosphoglycolate phosphatase: GYM47_01595, GYM47_06095, GYM47_10420.
3. Glycolate + Oxygen <=> Glyoxylate + Hydrogen peroxide (R00475, EC 1.1.3.15). Catalysed by glycolate dehydrogenase FAD-linked subunit: glcD (GYM47_13965); glycolate dehydrogenase FAD-binding subunit: glcE (GYM47_13970); glycolate dehydrogenase iron-sulfur subunit: glcF (GYM47_13975).
4. Hydrogen peroxide => Oxygen. 2 Hydrogen peroxide <=> Oxygen + 2 H2O (R00009, EC 1.11.1.6). Catalysed by catalase: GYM47_05045.
5. From the product of step 3: Glyoxylate + L-Glutamate <=> 2-Oxoglutarate + Glycine. Glycine + 2-Oxoglutarate <=> Glyoxylate + L-Glutamate (R00372, EC 2.6.1.44). Catalysed by alanine-glyoxylate transaminase / serine-glyoxylate transaminase / serine-pyruvate transaminase: GYM47_13920.
  Alternative to step 5: Glyoxylate <=> Glycine. L-Alanine + Glyoxylate <=> Pyruvate + Glycine (R00369, EC 2.6.1.44). Catalysed by alanine-glyoxylate transaminase / serine-glyoxylate transaminase / serine-pyruvate transaminase: GYM47_13920.
6. Glycine <=> L-Serine. Reaction R00945 (GYM47_05730, GYM47_11755), as in step 4 of module M00975.
7. L-Serine + Glyoxylate <=> Hydroxypyruvate + Glycine (R00588, EC 2.6.1.45). Catalysed by alanine-glyoxylate transaminase / serine-glyoxylate transaminase / serine-pyruvate transaminase: GYM47_13920.
8. Hydroxypyruvate <=> D-Glycerate. D-Glycerate + NAD+ <=> Hydroxypyruvate + NADH + H+ (R01388, EC 1.1.1.29, 1.1.1.81). Catalysed by glycerate dehydrogenase: GYM47_08815; glyoxylate/hydroxypyruvate reductase: GYM47_13620. Alternatively: D-Glycerate + NADP+ <=> Hydroxypyruvate + NADPH + H+ (R01392, EC 1.1.1.79, 1.1.1.81). Catalysed by glyoxylate/hydroxypyruvate reductase: GYM47_13620.
9. D-Glycerate <=> 3-Phospho-D-glycerate. Reaction R01514. No gene is listed for this step.
10. From the product of step 7: Glycine <=> Ammonia. Reaction R01221 (gcvP, lpdA, gcvT, gcvH), as in step 4 of module M00621.

[Menaquinone biosynthesis, chorismate (+ polyprenyl-PP) => menaquinol (module M00116, partly present)]
1. Chorismate <=> Isochorismate (R01717, EC 5.4.4.2). Catalysed by menaquinone-specific isochorismate synthase: GYM47_15765.
2. Isochorismate <=> 2-Succinyl-5-enolpyruvyl-6-hydroxy-3-cyclohexene-1-carboxylate. Isochorismate + 2-Oxoglutarate <=> 2-Succinyl-5-enolpyruvyl-6-hydroxy-3-cyclohexene-1-carboxylate + CO2 (R08165, EC 2.2.1.9). Catalysed by 2-succinyl-5-enolpyruvyl-6-hydroxy-3-cyclohexene-1-carboxylate synthase: GYM47_15760.
3. 2-Succinyl-5-enolpyruvyl-6-hydroxy-3-cyclohexene-1-carboxylate <=> (1R,6R)-6-Hydroxy-2-succinylcyclohexa-2,4-diene-1-carboxylate. 2-Succinyl-5-enolpyruvyl-6-hydroxy-3-cyclohexene-1-carboxylate <=> (1R,6R)-6-Hydroxy-2-succinylcyclohexa-2,4-diene-1-carboxylate + Pyruvate (R08166, EC 4.2.99.20). Catalysed by 2-succinyl-6-hydroxy-2,4-cyclohexadiene-1-carboxylate synthase: menH (GYM47_15755).
4. (1R,6R)-6-Hydroxy-2-succinylcyclohexa-2,4-diene-1-carboxylate <=> 2-Succinylbenzoate. 2-Succinylbenzoate + H2O <=> (1R,6R)-6-Hydroxy-2-succinylcyclohexa-2,4-diene-1-carboxylate (R04031, EC 4.2.1.113). Catalysed by o-succinylbenzoate synthase: menC (GYM47_15720).
5. 2-Succinylbenzoate <=> 2-Succinylbenzoyl-CoA. ATP + 2-Succinylbenzoate + CoA <=> AMP + Diphosphate + 2-Succinylbenzoyl-CoA (R04030, EC 6.2.1.26). Catalysed by o-succinylbenzoate---CoA ligase: GYM47_15715.
6. 2-Succinylbenzoyl-CoA <=> 1,4-Dihydroxy-2-naphthoyl-CoA. 2-Succinylbenzoyl-CoA <=> 1,4-Dihydroxy-2-naphthoyl-CoA + H2O (R07263, EC 4.1.3.36). Catalysed by naphthoate synthase: menB (GYM47_15725).
7. 1,4-Dihydroxy-2-naphthoyl-CoA <=> 1,4-Dihydroxy-2-naphthoate. Reaction R07262. No gene is listed for this step.
8. 1,4-Dihydroxy-2-naphthoate + all-trans-Polyprenyl diphosphate <=> Demethylmenaquinol. all-trans-Polyprenyl diphosphate + 1,4-Dihydroxy-2-naphthoate <=> Demethylmenaquinol + Diphosphate + CO2 (R10757, EC 2.5.1.74). Catalysed by 1,4-dihydroxy-2-naphthoate polyprenyltransferase: menA (GYM47_15775).
9. Demethylmenaquinol <=> Menaquinol. Demethylmenaquinol + S-Adenosyl-L-methionine <=> Menaquinol + S-Adenosyl-L-homocysteine (R09736, EC 2.1.1.163). Catalysed by demethylmenaquinone methyltransferase / 2-methoxy-6-polyprenyl-1,4-benzoquinol methylase: ubiE.
